One subsystem of 163_or_mb1_mdr_rdr_dp_mb2_lib_bz_fix (JorgeAEP/JorgeEspejel_MasterThesis), a genome-scale metabolic model of an organism or community that the file does not name: 7 reactions and 8 genes.
The model file names no subsystems; reactions are grouped by the subsystem or pathway that their identifiers have in BiGG, VMH, KEGG or MetaCyc, so a group may be only a fragment of its pathway.

reaction | equation | compartment | EC | gene rule | PMID
Isocitrate lyase | Isocitrate => Glyoxylate + Succinate | cytosol | 4.1.3.1 | PLDIME_00026 | -
Malate synthase | Acetyl-CoA + Glyoxylate + H2O => Coenzyme A + H+ + L-Malate | cytosol | 2.3.3.9 | PLDIME_02711 | -
Malic enzyme (NADP) | L-Malate + Nicotinamide adenine dinucleotide phosphate => CO2 + Nicotinamide adenine dinucleotide phosphate - reduced + Pyruvate | cytosol | 1.1.1.40 | PLDIME_01746 | -
Inorganic diphosphatase | H2O + Diphosphate => H+ + 2 Phosphate | cytosol | 3.6.1.1 | PLDIME_00930 or PLDIME_02405 or PLDIME_02912 | -
Inorganic triphosphatase | H2O + Inorganic triphosphate => H+ + Phosphate + Diphosphate | cytosol | 3.6.1.25 | PLDIME_02405 | -
Phosphoenolpyruvate carboxylase | CO2 + H2O + Phosphoenolpyruvate => H+ + Oxaloacetate + Phosphate | cytosol | 4.1.1.31 | PLDIME_00989 | -
Phosphoenolpyruvate carboxykinase | ATP + Oxaloacetate => ADP + CO2 + Phosphoenolpyruvate | cytosol | 4.1.1.49 | PLDIME_01918 | -

Genes: PLDIME_00026, PLDIME_02711, PLDIME_01746, PLDIME_00930, PLDIME_02405, PLDIME_02912, PLDIME_00989, PLDIME_01918

Subsystem: Anaplerotic Reactions